Fatty acid biosynthesis in Acidovorax sp. KKS102
Subsystem of Path2Models BMID000000142105, a genome-scale metabolic model of Acidovorax sp. KKS102. It holds 44 reactions and 25 genes.
The model assigns no subsystems; reactions are grouped by the KEGG pathway of their KEGG reaction, so a group may be only a fragment of its pathway. Arrows are two-way because the pipeline did not curate directions.

- H(+) + NADH(2-) + trans-Hexadec-2-enoyl-[acp] <-> NAD(+) + palmitoyl-[acyl-carrier protein] in the intracellular. Hexadecanoyl-[acyl-carrier protein]:malonyl-CoA C-acyltransferase(decarboxylating, oxoacyl- and enoyl-reducing) (EC 1.3.1.9, 2.3.1.86), encoded by C380_16705 or C380_14885.
- CO(2) + 3-Oxostearoyl-[acp] + holo-[acyl-carrier protein] <-> carboxyacetyl-[acyl-carrier protein] + palmitoyl-[acyl-carrier protein] in the intracellular. R07762 (EC 2.3.1.179, 2.3.1.199, 2.3.1.41), encoded by C380_07210 or C380_20265 or C380_03000.
- H(+) + trans-Hexadec-2-enoyl-[acp] + NADPH <-> NADP(+) + palmitoyl-[acyl-carrier protein] in the intracellular. Hexadecanoyl-[acyl-carrier protein:malonyl-CoA C-acyltransferase(decarboxylating, oxoacyl- and enoyl-reducing and thioester-hydrolysing) (EC 1.3.1.10, 2.3.1.85), encoded by C380_14885 or C380_16705.
- H(+) + 3-Oxostearoyl-[acp] + NADPH <-> 3-Hydroxyoctadecanoyl-[acp] + NADP(+) in the intracellular. R07763 (EC 1.1.1.100), encoded by C380_06550 or C380_07200 or C380_09455 or C380_22905.
- H2O + (2E)-Octadecenoyl-[acp] <-> 3-Hydroxyoctadecanoyl-[acp] in the intracellular. R07764 (EC 4.2.1.134), encoded by C380_09155.
- H(+) + 3-oxopalmitoyl-[acyl-carrier protein] + NADPH <-> (3R)-3-Hydroxypalmitoyl-[acyl-carrier protein] + NADP(+) in the intracellular. (3R)-3-Hydroxypalmitoyl-[acyl-carrier-protein]:NADP+ oxidoreductase (EC 1.1.1.100, 2.3.1.85, 2.3.1.86), encoded by C380_06550 or C380_07200 or C380_09455 or C380_22905.
- H2O + trans-Hexadec-2-enoyl-[acp] <-> (3R)-3-Hydroxypalmitoyl-[acyl-carrier protein] in the intracellular. (3R)-3-Hydroxypalmitoyl-[acyl-carrier-protein] hydro-lyase (EC 2.3.1.85, 2.3.1.86, 4.2.1.59, 4.2.1.61), encoded by C380_02995 or C380_09155.
- H(+) + 3-Oxotetradecanoyl-[acp] + NADPH <-> (3R)-3-Hydroxytetradecanoyl-[acyl-carrier protein] + NADP(+) in the intracellular. (3R)-3-Hydroxytetradecanoyl-[acyl-carrier-protein]:NADP+ oxidoreductase (EC 1.1.1.100, 2.3.1.85, 2.3.1.86), encoded by C380_06550 or C380_07200 or C380_09455 or C380_22905.
- H2O + trans-Tetradec-2-enoyl-[acp] <-> (3R)-3-Hydroxytetradecanoyl-[acyl-carrier protein] in the intracellular. (3R)-3-Hydroxypalmitoyl-[acyl-carrier-protein] hydro-lyase (EC 2.3.1.85, 2.3.1.86, 4.2.1.59, 4.2.1.61), encoded by C380_02995 or C380_09155.
- H(+) + 3-Oxododecanoyl-[acp] + NADPH <-> (R)-3-Hydroxydodecanoyl-[acp] + NADP(+) in the intracellular. (3R)-3-Hydroxydodecanoyl-[acyl-carrier-protein]:NADP+ oxidoreductase (EC 1.1.1.100, 2.3.1.85, 2.3.1.86), encoded by C380_06550 or C380_07200 or C380_09455 or C380_22905.
- H2O + trans-Dodec-2-enoyl-[acp] <-> (R)-3-Hydroxydodecanoyl-[acp] in the intracellular. (3R)-3-Hydroxybutanoyl-[acyl-carrier-protein] hydro-lyase (EC 2.3.1.85, 2.3.1.86, 4.2.1.58, 4.2.1.59, 4.2.1.60, 4.2.1.61), encoded by C380_02995 or C380_09155.
- H(+) + 3-Oxodecanoyl-[acp] + NADPH <-> (3R)-3-Hydroxydecanoyl-[acyl-carrier protein] + NADP(+) in the intracellular. (3R)-3-Hydroxydecanoyl-[acyl-carrier-protein]:NADP+ oxidoreductase (EC 1.1.1.100, 2.3.1.85, 2.3.1.86), encoded by C380_06550 or C380_07200 or C380_09455 or C380_22905.
- H2O + trans-Dec-2-enoyl-[acp] <-> (3R)-3-Hydroxydecanoyl-[acyl-carrier protein] in the intracellular. (3R)-3-Hydroxybutanoyl-[acyl-carrier-protein] hydro-lyase (EC 2.3.1.85, 2.3.1.86, 4.2.1.58, 4.2.1.59, 4.2.1.60, 4.2.1.61), encoded by C380_02995 or C380_09155.
- H(+) + 3-Oxooctanoyl-[acp] + NADPH <-> (3R)-3-Hydroxyoctanoyl-[acyl-carrier protein] + NADP(+) in the intracellular. (3R)-3-Hydroxyoctanoyl-[acyl-carrier-protein]:NADP+ oxidoreductase (EC 1.1.1.100, 2.3.1.85, 2.3.1.86), encoded by C380_06550 or C380_07200 or C380_09455 or C380_22905.
- H2O + trans-Oct-2-enoyl-[acp] <-> (3R)-3-Hydroxyoctanoyl-[acyl-carrier protein] in the intracellular. (3R)-3-Hydroxybutanoyl-[acyl-carrier-protein] hydro-lyase (EC 2.3.1.85, 2.3.1.86, 4.2.1.58, 4.2.1.59, 4.2.1.61), encoded by C380_02995 or C380_09155.
- H(+) + 3-Oxohexanoyl-[acp] + NADPH <-> (R)-3-Hydroxyhexanoyl-[acp] + NADP(+) in the intracellular. (3R)-3-Hydroxyhexanoyl-[acyl-carrier-protein]:NADP+ oxidoreductase (EC 1.1.1.100, 2.3.1.85, 2.3.1.86), encoded by C380_06550 or C380_07200 or C380_09455 or C380_22905.
- H2O + trans-Hex-2-enoyl-[acp] <-> (R)-3-Hydroxyhexanoyl-[acp] in the intracellular. (3R)-3-Hydroxybutanoyl-[acyl-carrier-protein] hydro-lyase (EC 2.3.1.85, 2.3.1.86, 4.2.1.58, 4.2.1.59), encoded by C380_02995 or C380_09155.
- H(+) + acetoacetyl-[acyl-carrier protein] + NADPH <-> NADP(+) + (3R)-3-Hydroxybutanoyl-[acyl-carrier protein] in the intracellular. (3R)-3-Hydroxybutanoyl-[acyl-carrier protein]:NADP+ oxidoreductase (EC 1.1.1.100, 2.3.1.85, 2.3.1.86), encoded by C380_06550 or C380_07200 or C380_09455 or C380_22905.
- H2O + But-2-enoyl-[acyl-carrier protein] <-> (3R)-3-Hydroxybutanoyl-[acyl-carrier protein] in the intracellular. (3R)-3-Hydroxybutanoyl-[acyl-carrier-protein] hydro-lyase (EC 4.2.1.58, 4.2.1.59), encoded by C380_02995 or C380_09155.
- H(+) + trans-Tetradec-2-enoyl-[acp] + NADPH <-> NADP(+) + myristoyl-[acyl-carrier protein] in the intracellular. Tetradecanoyl-[acyl-carrier protein]:malonyl-CoA C-acyltransferase(decarboxylating, oxoacyl- and enoyl-reducing and thioester-hydrolysing) (EC 1.3.1.10, 2.3.1.85), encoded by C380_14885 or C380_16705.
- H(+) + NADH(2-) + trans-Tetradec-2-enoyl-[acp] <-> myristoyl-[acyl-carrier protein] + NAD(+) in the intracellular. Tetradecanoyl-[acyl-carrier protein]:malonyl-CoA C-acyltransferase(decarboxylating, oxoacyl- and enoyl-reducing) (EC 1.3.1.9, 2.3.1.86), encoded by C380_16705 or C380_14885.
- CO(2) + 3-oxopalmitoyl-[acyl-carrier protein] + holo-[acyl-carrier protein] <-> carboxyacetyl-[acyl-carrier protein] + myristoyl-[acyl-carrier protein] in the intracellular. Tetradecanoyl-[acyl-carrier protein]:malonyl-[acyl-carrier-protein] C-acyltransferase (decarboxylating) (EC 2.3.1.179, 2.3.1.180, 2.3.1.41, 2.3.1.85, 2.3.1.86), encoded by C380_07210 or C380_20265 or C380_03000.
- acetyl-[acyl-carrier protein] + carboxyacetyl-[acyl-carrier protein] <-> acetoacetyl-[acyl-carrier protein] + CO(2) + holo-[acyl-carrier protein] in the intracellular. Acyl-[acyl-carrier-protein]:malonyl-[acyl-carrier-protein] C-acyltransferase (decarboxylating) (EC 2.3.1.179, 2.3.1.180, 2.3.1.41, 2.3.1.85, 2.3.1.86), encoded by C380_07190 or C380_03000 or C380_07210 or C380_20265.
- CoA + acetyl-[acyl-carrier protein] <-> acetyl-CoA(4-) + holo-[acyl-carrier protein] in the intracellular. acetyl-CoA:[acyl-carrier-protein] S-acetyltransferase (EC 2.3.1.179, 2.3.1.180, 2.3.1.38, 2.3.1.41, 2.3.1.85, 2.3.1.86), encoded by C380_07190.
- CO(2) + 3-Oxotetradecanoyl-[acp] + holo-[acyl-carrier protein] <-> carboxyacetyl-[acyl-carrier protein] + a dodecanoyl-[acp] in the intracellular. dodecanoyl-[acyl-carrier-protein]:malonyl-[acyl-carrier-protein] C-acyltransferase (decarboxylating) (EC 2.3.1.179, 2.3.1.180, 2.3.1.41, 2.3.1.85, 2.3.1.86), encoded by C380_07210 or C380_20265 or C380_03000.
- H(+) + NADH(2-) + trans-Dodec-2-enoyl-[acp] <-> a dodecanoyl-[acp] + NAD(+) in the intracellular. Dodecanoyl-[acyl-carrier protein]:malonyl-CoA C-acyltransferase(decarboxylating, oxoacyl- and enoyl-reducing) (EC 1.3.1.9, 2.3.1.86), encoded by C380_16705 or C380_14885.
- H(+) + trans-Dodec-2-enoyl-[acp] + NADPH <-> NADP(+) + a dodecanoyl-[acp] in the intracellular. Dodecanoyl-[acyl-carrier protein]: malonyl-CoA C-acyltransferase(decarboxylating, oxoacyl- and enoyl-reducing and thioester-hydrolysing) (EC 1.3.1.10, 2.3.1.85), encoded by C380_14885 or C380_16705.
- H(+) + trans-Dec-2-enoyl-[acp] + NADPH <-> decanoyl-[acyl-carrier protein] + NADP(+) in the intracellular. Decanoyl-[acyl-carrier protein]:malonyl-CoA C-acyltransferase(decarboxylating, oxoacyl- and enoyl-reducing and thioester-hydrolysing) (EC 1.3.1.10, 2.3.1.85), encoded by C380_14885 or C380_16705.
- H(+) + NADH(2-) + trans-Dec-2-enoyl-[acp] <-> decanoyl-[acyl-carrier protein] + NAD(+) in the intracellular. Decanoyl-[acyl-carrier protein]:malonyl-CoA C-acyltransferase(decarboxylating, oxoacyl- and enoyl-reducing) (EC 1.3.1.9, 2.3.1.86), encoded by C380_16705 or C380_14885.
- CO(2) + 3-Oxododecanoyl-[acp] + holo-[acyl-carrier protein] <-> decanoyl-[acyl-carrier protein] + carboxyacetyl-[acyl-carrier protein] in the intracellular. Decanoyl-[acyl-carrier protein]:malonyl-[acyl-carrier-protein] C-acyltransferase (decarboxylating) (EC 2.3.1.179, 2.3.1.180, 2.3.1.41, 2.3.1.85, 2.3.1.86), encoded by C380_07210 or C380_20265 or C380_03000.
- CO(2) + 3-Oxodecanoyl-[acp] + holo-[acyl-carrier protein] <-> carboxyacetyl-[acyl-carrier protein] + octanoyl-[acyl-carrier protein] in the intracellular. Octanoyl-[acyl-carrier protein]:malonyl-[acyl-carrier-protein] C-acyltransferase (decarboxylating) (EC 2.3.1.179, 2.3.1.180, 2.3.1.41, 2.3.1.85, 2.3.1.86), encoded by C380_07210 or C380_20265 or C380_03000.
- CO(2) + 3-Oxooctanoyl-[acp] + holo-[acyl-carrier protein] <-> carboxyacetyl-[acyl-carrier protein] + Hexanoyl-[acp] in the intracellular. hexanoyl-[acyl-carrier protein]:malonyl-[acyl-carrier-protein] C-acyltransferase (decarboxylating) (EC 2.3.1.179, 2.3.1.180, 2.3.1.41, 2.3.1.85, 2.3.1.86), encoded by C380_07210 or C380_20265 or C380_03000.
- H(+) + NADH(2-) + trans-Hex-2-enoyl-[acp] <-> Hexanoyl-[acp] + NAD(+) in the intracellular. Hexanoyl-[acyl-carrier protein]:malonyl-CoA C-acyltransferase(decarboxylating, oxoacyl- and enoyl-reducing) (EC 1.3.1.9, 2.3.1.86), encoded by C380_16705 or C380_14885.
- H(+) + trans-Hex-2-enoyl-[acp] + NADPH <-> Hexanoyl-[acp] + NADP(+) in the intracellular. Hexanoyl-[acyl-carrier protein]:oxoacyl- and enoyl-reducing and thioester-hydrolysing) (EC 1.3.1.10, 2.3.1.85), encoded by C380_14885 or C380_16705.
- H(+) + trans-Oct-2-enoyl-[acp] + NADPH <-> NADP(+) + octanoyl-[acyl-carrier protein] in the intracellular. Octanoyl-[acyl-carrier protein]:malonyl-CoA C-acyltransferase(decarboxylating, oxoacyl- and enoyl-reducing and thioester-hydrolysing) (EC 1.3.1.10, 2.3.1.85), encoded by C380_14885 or C380_16705.
- H(+) + But-2-enoyl-[acyl-carrier protein] + NADPH <-> Butyryl-[acp] + NADP(+) in the intracellular. Butyryl-[acyl-carrier protein]:malonyl-CoA C-acyltransferase(decarboxylating, oxoacyl- and enoyl-reducing and thioester-hydrolysing) (EC 1.3.1.10), encoded by C380_14885 or C380_16705.
- H(+) + NADH(2-) + But-2-enoyl-[acyl-carrier protein] <-> Butyryl-[acp] + NAD(+) in the intracellular. Butyryl-[acyl-carrier protein]:malonyl-CoA C-acyltransferase(decarboxylating, oxoacyl- and enoyl-reducing) (EC 1.3.1.9, 2.3.1.86), encoded by C380_16705 or C380_14885.
- CO(2) + 3-Oxohexanoyl-[acp] + holo-[acyl-carrier protein] <-> carboxyacetyl-[acyl-carrier protein] + Butyryl-[acp] in the intracellular. butyryl-[acyl-carrier protein]:malonyl-[acyl-carrier-protein] C-acyltransferase (decarboxylating) (EC 2.3.1.179, 2.3.1.180, 2.3.1.41, 2.3.1.85, 2.3.1.86), encoded by C380_07210 or C380_20265 or C380_03000.
- CoA + carboxyacetyl-[acyl-carrier protein] <-> malonyl-CoA(5-) + holo-[acyl-carrier protein] in the intracellular. Malonyl-CoA:[acyl-carrier-protein] S-malonyltransferase (EC 2.3.1.0, 2.3.1.39, 2.3.1.85, 2.3.1.86), encoded by C380_07195.
- H(+) + malonyl-CoA(5-) + ADP + phosphate <-> acetyl-CoA(4-) + ATP + bicarbonate in the intracellular. Acetyl-CoA:carbon-dioxide ligase (ADP-forming) (EC 6.4.1.2), encoded by C380_07415 or C380_16460 or C380_19865 or C380_19870.
- H(+) + NADH(2-) + trans-Oct-2-enoyl-[acp] <-> NAD(+) + octanoyl-[acyl-carrier protein] in the intracellular. Octanoyl-[acyl-carrier protein]:malonyl-CoA C-acyltransferase(decarboxylating, oxoacyl- and enoyl-reducing) (EC 1.3.1.9, 2.3.1.86), encoded by C380_16705 or C380_14885.
- H(+) + NADH(2-) + (2E)-Octadecenoyl-[acp] <-> Octadecanoyl-[acyl-carrier protein] + NAD(+) in the intracellular. R07765 (EC 1.3.1.93), encoded by C380_14885 or C380_16705.
- Oleoyl-[acyl-carrier protein] + 2 H2O + an oxidized electron acceptor <-> Octadecanoyl-[acyl-carrier protein] + AH2 + dioxygen in the intracellular. Acyl-[acyl-carrier-protein],hydrogen-donor:oxygen oxidoreductase (EC 1.14.19.2), encoded by C380_06665.
- diphosphate(3-) + AMP + palmitoyl-CoA <-> palmitate + CoA + ATP in the intracellular. Palmitate:CoA ligase (AMP-forming) (EC 6.2.1.12, 6.2.1.3), encoded by C380_00030 or C380_00325 or C380_02255 or C380_02710 or C380_03385 or C380_12105 or C380_22580.